EMBL GEMs Kingella oralis ATCC 51147: Murein Biosynthesis
Organism: Kingella oralis ATCC 51147
11 reactions and 6 genes.
The model file names no subsystems; reactions are grouped by the subsystem or pathway that their identifiers have in BiGG, VMH, KEGG or MetaCyc, so a group may be only a fragment of its pathway.

- H2O + Two linked disacharide pentapeptide and tripeptide murein units (uncrosslinked, middle of chain) -> D-Alanine + Two linked disacharide tetrapeptide and tripeptide murein units (uncrosslinked, middle of chain) in the periplasm. Murein D,D-carboxypeptidase (murein5p3p) (periplasm) (EC 3.4.16.4), encoded by H3L93_RS05635.
- 2 Undecaprenyl-diphospho-N-acetylmuramoyl-(N-acetylglucosamine)-L-ala-D-glu-meso-2,6-diaminopimeloyl-D-ala-D-ala [cytosol] -> 2 H+ [cytosol] + 2 Undecaprenyl diphosphate [cytosol] + Two linked disacharide pentapeptide murein units (uncrosslinked, middle of chain) [periplasm]. Murein polymerizing transglycosylase, encoded by mtgA or H3L93_RS02785 or (mtgA and murJ).
- Two linked disacharide pentapeptide murein units (uncrosslinked, middle of chain) -> D-Alanine + Two disacharide linked murein units, pentapeptide crosslinked tetrapeptide (A2pm->D-ala) (middle of chain) in the periplasm. Murein crosslinking transpeptidase 1A:(A2pm->D-ala) (periplasm), encoded by mrdA or mtgA or WP_003797284.1 or H3L93_RS02785.
- H2O + Two disacharide linked murein units, pentapeptide crosslinked tetrapeptide (A2pm->D-ala) (middle of chain) -> D-Alanine + Two disacharide linked murein units, tetrapeptide corsslinked tetrapeptide (A2pm->D-ala) (middle of chain) in the periplasm. Murein D,D-carboxypeptidase (murein5px4p) (periplasm) (EC 3.4.16.4), encoded by H3L93_RS05635.
- Two linked disacharide pentapeptide murein units (uncrosslinked, middle of chain) -> D-Alanyl-D-alanine + Two disacharide linked murein units, pentapeptide corsslinked tripeptide (A2pm->A2pm) (middle of chain) in the periplasm. Murein crosslinking transpeptidase 1B:(A2pm->A2pm) (periplasm), encoded by mtgA or H3L93_RS02785.
- H2O + Two disacharide linked murein units, pentapeptide corsslinked tripeptide (A2pm->A2pm) (middle of chain) -> D-Alanyl-D-alanine + Two disacharide linked murein units, tripeptide crosslinked tripeptide (A2pm->A2pm) (middle of chain) in the periplasm. Murein L,D-carboxypeptidase (murein5px3p) (periplasm) (EC 3.4.17.13), no gene assigned.
- H2O + Two linked disacharide pentapeptide murein units (uncrosslinked, middle of chain) -> D-Alanine + Two linked disacharide pentapeptide and tetrapeptide murein units (uncrosslinked, middle of chain) in the periplasm. Murein D,D-carboxypeptidase (murein5p5p) (periplasm) (EC 3.4.16.4), encoded by H3L93_RS05635.
- H2O + Two linked disacharide pentapeptide and tetrapeptide murein units (uncrosslinked, middle of chain) -> D-Alanine + Two linked disacharide tetrapeptide murein units (uncrosslinked, middle of chain) in the periplasm. Murein D,D-carboxypeptidase (murein5p4p) (periplasm) (EC 3.4.16.4), encoded by H3L93_RS05635.
- Undecaprenyl-diphospho-N-acetylmuramoyl-(N-acetylglucosamine)-L-ala-D-glu-meso-2,6-diaminopimeloyl-D-ala-D-ala [cytosol] + Two linked disacharide pentapeptide murein units (uncrosslinked, middle of chain) [periplasm] -> H+ [cytosol] + Undecaprenyl diphosphate [cytosol] + Three linked disacharide pentapeptide murein units (uncrosslinked, middle of chain) [periplasm]. Murein polymerizing transglycosylase 2 (three linked units), encoded by mtgA or H3L93_RS02785 or (mtgA and murJ).
- Three linked disacharide pentapeptide murein units (uncrosslinked, middle of chain) -> 2 D-Alanine + Three disacharide linked murein units (pentapeptide crosslinked tetrapeptide (A2pm->D-ala) tetrapeptide corsslinked tetrapeptide (A2pm->D-ala)) (middle of chain) in the periplasm. Murein crosslinking transpeptidase 1A:(A2pm->D-ala) (periplasm), encoded by mrdA or mtgA or WP_003797284.1 or H3L93_RS02785.
- H2O + Three disacharide linked murein units (pentapeptide crosslinked tetrapeptide (A2pm->D-ala) tetrapeptide corsslinked tetrapeptide (A2pm->D-ala)) (middle of chain) -> D-Alanine + Three disacharide linked murein units (tetrapeptide crosslinked tetrapeptide (A2pm->D-ala) & tetrapeptide corsslinked tetrapeptide (A2pm->D-ala)) (middle of chain) in the periplasm. Murein D,D-carboxypeptidase (murein5px4px4p) (periplasm) (EC 3.4.16.4), encoded by H3L93_RS05635.